Model Exported from COBRA Toolbox (emilpaulitz/PCM): MetaCyc:S-adenosyl-L-methionine salvage II
Organism: Arabidopsis thaliana
3 reactions and 5 genes.

reaction | equation | compartment | EC | gene rule | PMID
S-adenosyl-L-homocysteine hydrolase | H2O, water + Adenosylhomocysteine → Homocysteine + Adenosine | chloroplast | 3.13.2.1 | Potri.001G320500 or Potri.017G059400 | -
5-Methyltetrahydropteroyltri-L-glutamate:L-homocysteine S-methyltransferase | Homocysteine + 5-Methyltetrahydropteroyltri-L-glutamate → L-Methionine + Tetrahydropteroyltri-L-glutamate | chloroplast | 2.1.1.14 | MS3 | -
ATP:L-methionine S-adenosyltransferase | H2O, water + Adenosine 5-triphosphate + L-Methionine → Orthophosphate + Diphosphate, Pyrophosphate + S-Adenosylmethionine | chloroplast | 2.5.1.6 | GRMZM2G120302_T02.CDS or GRMZM2G120302_T01.CDS | -

Genes: MS3, GRMZM2G120302_T02.CDS, GRMZM2G120302_T01.CDS, Potri.001G320500, Potri.017G059400